Biotin metabolism in Chamaesiphon minutus PCC 6605
Subsystem of Path2Models BMID000000142669, a genome-scale metabolic model of Chamaesiphon minutus PCC 6605. It holds 15 reactions and 12 genes.
The model assigns no subsystems; reactions are grouped by the KEGG pathway of their KEGG reaction, so a group may be only a fragment of its pathway. Arrows are two-way because the pipeline did not curate directions.

reaction | equation | compartment | EC | gene rule | PMID
MNXR48741_i: Biotinyl-5'-AMP:apo-[carboxylase] ligase (AMP-forming) | H(+) + AMP + Holo-[carboxylase] ⇌ biotinyl-5'-AMP + Apo-[carboxylase] | intracellular | 6.3.4.10, 6.3.4.11, 6.3.4.15, 6.3.4.9 | Cha6605_4593 | -
MNXR934_i: biotin:CoA ligase (AMP-forming) | H(+) + ATP + biotin ⇌ diphosphate(3-) + biotinyl-5'-AMP | intracellular | 6.2.1.11, 6.3.4.10, 6.3.4.11, 6.3.4.15, 6.3.4.9 | Cha6605_4593 | -
MNXR59220_i: dethiobiotin:sulfur sulfurtransferase | 2 H(+) + dethiobiotin(1-) + 2 S-adenosyl-L-methionine + 2 e(-) + a sulfur acceptor ⇌ biotin + 2 5'-deoxyadenosine + 2 L-methionine zwitterion | intracellular | 2.8.1.6 | Cha6605_3286 | -
MNXR1455_i: 7,8-Diaminononanoate:carbon-dioxide cyclo-ligase | 3 H(+) + dethiobiotin(1-) + ADP + phosphate ⇌ 7,8-diaminononanoate cation + CO(2) + ATP | intracellular | 6.3.3.3 | Cha6605_3358 | -
MNXR733_i: 6-Carboxyhexanoyl-CoA:L-alanine C-carboxyhexanoyltransferase (decarboxylating) | H(+) + L-alanine zwitterion + pimeloyl-CoA(5-) ⇌ 8-amino-7-oxononanoic acid zwitterion + CoA + CO(2) | intracellular | 2.3.1.47 | Cha6605_4502 | -
MNXR700_i: S-Adenosyl-L-methionine:8-amino-7-oxononanoate aminotransferase | 8-amino-7-oxononanoic acid zwitterion + S-adenosyl-L-methionine ⇌ 7,8-diaminononanoate cation + S-adenosyl-4-methylthio-2-oxobutanoate | intracellular | 2.6.1.62 | Cha6605_5599 | -
MNXR61376_i: RXN-11484.c | 8-amino-7-oxononanoic acid zwitterion + CO(2) + holo-[acyl-carrier protein] ⇌ Pimelyl-[acyl-carrier protein] + L-alanine zwitterion | intracellular | 2.3.1.47 | Cha6605_4502 | -
MNXR61371_i: glutaryl-[acp]-methyl-ester:malonyl-[acyl-carrier protein] C-acyltransferase (decarboxylating) | CO(2) + holo-[acyl-carrier protein] + 3-Ketopimeloyl-[acp] methyl ester ⇌ carboxyacetyl-[acyl-carrier protein] + Glutaryl-[acp] methyl ester | intracellular | 2.3.1.179, 2.3.1.41 | Cha6605_0003 or Cha6605_0827 | -
MNXR61370_i: glutaryl-[acp]-methyl-ester:NADP+ oxidoreductase | H(+) + NADPH + Enoylglutaryl-[acp] methyl ester ⇌ NADP(+) + Glutaryl-[acp] methyl ester | intracellular | 1.3.1.10 | Cha6605_0330 | -
MNXR61368_i: 3-hydroxyglutaryl-[acp]-methyl-ester:NADP+ oxidoreductase | H(+) + NADPH + 3-Ketoglutaryl-[acp] methyl ester ⇌ NADP(+) + 3-Hydroxyglutaryl-[acp] methyl ester | intracellular | 1.1.1.100 | Cha6605_0542 or Cha6605_4572 or Cha6605_4896 | -
MNXR61369_i: 3-hydroxyglutaryl-[acp]-methyl-ester hydro-lyase | H2O + Enoylglutaryl-[acp] methyl ester ⇌ 3-Hydroxyglutaryl-[acp] methyl ester | intracellular | 4.2.1.59 | Cha6605_3565 | -
MNXR61372_i: 3-hydroxypimeloyl-[acp]-methyl-ester:NADP+ oxidoreductase | H(+) + NADPH + 3-Ketopimeloyl-[acp] methyl ester ⇌ NADP(+) + 3-Hydroxypimeloyl-[acp] methyl ester | intracellular | 1.1.1.100 | Cha6605_0542 or Cha6605_4572 or Cha6605_4896 | -
MNXR61373_i: 3-hydroxypimeloyl-[acp]-methyl-ester hydro-lyase | H2O + Enoylpimeloyl-[acp] methyl ester ⇌ 3-Hydroxypimeloyl-[acp] methyl ester | intracellular | 4.2.1.59 | Cha6605_3565 | -
MNXR61374_i: pimelyl-[acyl-carrier protein]-methyl-ester:NADP+ oxidoreductase | H(+) + NADPH + Enoylpimeloyl-[acp] methyl ester ⇌ Pimelyl-[acyl-carrier protein] methyl ester + NADP(+) | intracellular | 1.3.1.10 | Cha6605_0330 | -
MNXR61367_i: malonyl-[acyl-carrier protein]-methyl-ester:malonyl-[acyl-carrier protein] C-acyltransferase | CO(2) + holo-[acyl-carrier protein] + 3-Ketoglutaryl-[acp] methyl ester ⇌ carboxyacetyl-[acyl-carrier protein] + Malonyl-[acp] methyl ester | intracellular | 2.3.1.179, 2.3.1.41 | Cha6605_0003 or Cha6605_0827 | -